One subsystem of AGORA2 Lachnoclostridium nov ERR171281, a genome-scale metabolic model of Lachnoclostridium nov ERR171281, version 2.01: 20 reactions and 13 genes.
Reactions are grouped by the subsystem they have in other AGORA2 strains.

- cellobiose + Water → 2 D-glucose in the cytoplasm. 1,4-beta-D-Glucan glucohydrolase (EC 3.2.1.21), encoded by ERR171281.contigs.RAST.CDS.756 or ERR171281.contigs.RAST.CDS.755 or ERR171281.contigs.RAST.CDS.1998 or ERR171281.contigs.RAST.CDS.2826.
- Water + alpha-Methyl-D-glucoside ⇌ D-glucose + methanol in the cytoplasm. beta-glucosidase (methyl-alpha-D-glucoside) (EC 3.2.1.21), encoded by ERR171281.contigs.RAST.CDS.2826 or ERR171281.contigs.RAST.CDS.756 or ERR171281.contigs.RAST.CDS.755 or ERR171281.contigs.RAST.CDS.1998.
- Water + beta-Methylglucoside ⇌ D-glucose + methanol in the cytoplasm. beta-glucosidase (EC 3.2.1.21), encoded by ERR171281.contigs.RAST.CDS.2826 or ERR171281.contigs.RAST.CDS.1998 or ERR171281.contigs.RAST.CDS.755 or ERR171281.contigs.RAST.CDS.756.
- Maltose + hydrogenphosphate ⇌ beta D-Glucose 1-phosphate + D-glucose in the cytoplasm. Maltose phosphorylase (EC 2.4.1.8), encoded by ERR171281.contigs.RAST.CDS.3771 and ERR171281.contigs.RAST.CDS.3771.
- hydrogenphosphate + Trehalose ⇌ beta D-Glucose 1-phosphate + D-glucose in the cytoplasm. alpha,alpha-Trehalose:orthophosphate beta-D-glucosyltransferase (EC 2.4.1.64), encoded by ERR171281.contigs.RAST.CDS.3771 and ERR171281.contigs.RAST.CDS.3771.
- Dextrin + 5 Water → 6 D-glucose in the cytoplasm. Maltodextrin glucosidase (dextrin) (EC 3.2.1.20), encoded by ERR171281.contigs.RAST.CDS.1679.
- ADP alpha-D-glucoside(2-) → ADP + Glycogen + proton in the cytoplasm. glycogen synthase (ADPGlc) (EC 2.4.1.21), encoded by ERR171281.contigs.RAST.CDS.1952.
- Glycogen + hydrogenphosphate → D-Glucose 1-phosphate in the cytoplasm. glycogen phosphorylase, encoded by ERR171281.contigs.RAST.CDS.3965 or ERR171281.contigs.RAST.CDS.2918.
- Water + Isomaltose, Brachiose → 2 D-glucose in the cytoplasm. Isomaltose 6-alpha-D-glucanohydrolase (EC 3.2.1.10), encoded by ERR171281.contigs.RAST.CDS.1679.
- Maltose + maltotriose → D-glucose + Maltotetraose in the cytoplasm. Amylomaltase (maltotriose) (EC 2.4.1.25), encoded by ERR171281.contigs.RAST.CDS.3964.
- Maltose + Maltotetraose → D-glucose + maltopentaose in the cytoplasm. Amylomaltase (maltotetraose) (EC 2.4.1.25), encoded by ERR171281.contigs.RAST.CDS.3964.
- Maltose + maltopentaose → D-glucose + Maltohexaose in the cytoplasm. Amylomaltase (maltopentaose) (EC 2.4.1.25), encoded by ERR171281.contigs.RAST.CDS.3964.
- Maltose + Maltohexaose → D-glucose + maltoheptaose in the cytoplasm. Amylomaltase (maltohexaose) (EC 2.4.1.25), encoded by ERR171281.contigs.RAST.CDS.3964.
- Water + maltoheptaose → D-glucose + Maltohexaose in the cytoplasm. Maltodextrin glucosidase (maltoheptaose) (EC 3.2.1.1), encoded by ERR171281.contigs.RAST.CDS.1679.
- Water + Maltohexaose → D-glucose + maltopentaose in the cytoplasm. Maltodextrin glucosidase (maltohexaose) (EC 3.2.1.1), encoded by ERR171281.contigs.RAST.CDS.1679.
- Water + maltopentaose → D-glucose + Maltotetraose in the cytoplasm. Maltodextrin glucosidase (maltopentaose) (EC 3.2.1.1), encoded by ERR171281.contigs.RAST.CDS.1679.
- Water + Maltotetraose → D-glucose + maltotriose in the cytoplasm. Maltodextrin glucosidase (maltotetraose) (EC 3.2.1.1), encoded by ERR171281.contigs.RAST.CDS.1679.
- Water + maltotriose → D-glucose + Maltose in the cytoplasm. Maltodextrin Glucosidase (Maltotriose) (EC 3.2.1.20), encoded by ERR171281.contigs.RAST.CDS.1679.
- Water + Maltose → 2 D-glucose in the cytoplasm. Alpha-Glucosidase (EC 3.2.1.20), encoded by ERR171281.contigs.RAST.CDS.1679 or ERR171281.contigs.RAST.CDS.3586 or ERR171281.contigs.RAST.CDS.2545.
- Acetyl-CoA + Maltose ⇌ Acetyl-maltose + Coenzyme A in the cytoplasm. maltose O-acetyltransferase (EC 2.3.1.79), encoded by ERR171281.contigs.RAST.CDS.4598.

Subsystem: Starch and sucrose metabolism